Carbon fixation in photosynthetic organisms in Gardnerella vaginalis
Subsystem of 2702.463 (emmamglass/bacterialvaginosis_interactions), a genome-scale metabolic model of Gardnerella vaginalis. It holds 3 reactions and 5 genes.
The model file names no subsystems; reactions are grouped by the subsystem or pathway that their identifiers have in BiGG, VMH, KEGG or MetaCyc, so a group may be only a fragment of its pathway.
The model names genes by KEGG entries, such as gva:HMPREF0424_0902. These are probably homologs, not this organism's own genes.

reaction | equation | compartment | EC | gene rule | PMID
rxn31366_c: Transketolase, Putative | D-fructose-6-phosphate + Glyceraldehyde3-phosphate <-> D-Xylulose5-phosphate + D-Erythrose4-phosphate | cytosol | 2.2.1.1 | gva:HMPREF0424_0902 or apv:Apar_0129 | -
rxn31868_c: Sedoheptulose 1,7-Bisphosphate D-Glyceraldehyde-3-Phosphate-Lyase | Glycerone-phosphate + D-Erythrose4-phosphate <-> Sedoheptulose 1,7-bisphosphate | cytosol | 4.1.2.-, 4.1.2.13 | gvg:HMPREF0421_20056 | -
rxn15060_c: D-fructose-6-phosphate D-erythrose-4-phosphate-lyase (adding phosphate, acetyl-phosphate-forming) | 6-O-phosphonato-beta-D-fructofuranose + Phosphate -> H2O + Acetylphosphate + D-Erythrose4-phosphate | cytosol | 4.1.2.22 | gvg:HMPREF0421_20576 or gva:HMPREF0424_0625 | -

Genes: gva:HMPREF0424_0902, apv:Apar_0129, gvg:HMPREF0421_20576, gva:HMPREF0424_0625, gvg:HMPREF0421_20056